Cardiolipin Biosynthesis CL(22:6(4Z,7Z,10Z,13Z,16Z,19Z)/18:2(9Z,12Z)/18:2(9Z,12Z)/18:1(9Z)) (SMP0080401, PW081417)

Organism: Bos taurus
Category: Metabolic

Summary
Cardiolipin (CL) is an important component of the inner mitochondrial membrane where it constitutes about 20% of the total lipid composition. It is essential for the optimal function of numerous enzymes that are involved in mitochondrial energy metabolism. (Wikipedia) Cardiolipin biosynthesis occurs mainly in the mitochondria, but there also exists an alternative synthesis route for CDP-diacylglycerol that takes place in the endoplasmic reticulum. This second route may supplement this pathway. All membrane-localized enzymes are coloured dark green in the image. First, dihydroxyacetone phosphate (or glycerone phosphate) from glycolysis is used by the cytosolic enzyme glycerol-3-phosphate dehydrogenase [NAD(+)] to synthesize sn-glycerol 3-phosphate. Second, the mitochondrial outer membrane enzyme glycerol-3-phosphate acyltransferase esterifies an acyl-group to the sn-1 position of sn-glycerol 3-phosphate to form 1-acyl-sn-glycerol 3-phosphate (lysophosphatidic acid or LPA). Third, the enzyme 1-acyl-sn-glycerol-3-phosphate acyltransferase converts LPA into phosphatidic acid (PA or 1,2-diacyl-sn-glycerol 3-phosphate) by esterifying an acyl-group to the sn-2 position of the glycerol backbone. PA is then transferred to the inner mitochondrial membrane to continue cardiolipin synthesis. Fourth, magnesium-dependent phosphatidate cytidylyltransferase catalyzes the conversion of PA into CDP-diacylglycerol. Fifth, CDP-diacylglycerol--glycerol-3-phosphate 3-phosphatidyltransferase synthesizes phosphatidylglycerophosphate (PGP). Sixth, phosphatidylglycerophosphatase and protein-tyrosine phosphatase dephosphorylates PGP to form phosphatidylglycerol (PG). Last, cardiolipin synthase catalyzes the synthesis of cardiolipin by transferring a phosphatidyl group from a second CDP-diacylglycerol to PG. It requires a divalent metal cation cofactor.

Steps
1. NADH + Dihydroxyacetone phosphate + Hydrogen Ion => NAD + Glycerol 3-phosphate; enzyme: Glycerol-3-phosphate dehydrogenase [NAD(+)], cytoplasmic (GPD1)
2. Docosahexaenoyl-CoA + Glycerol 3-phosphate => Coenzyme A + LPA(22:6(4Z,7Z,10Z,13Z,16Z,19Z)/0:0); enzyme: Dihydroxyacetone phosphate acyltransferase (GNPAT)
3. Linoleoyl-CoA + LPA(22:6(4Z,7Z,10Z,13Z,16Z,19Z)/0:0) => Coenzyme A + PA(22:6(4Z,7Z,10Z,13Z,16Z,19Z)/18:2(9Z,12Z)); enzyme: 1-acyl-sn-glycerol-3-phosphate acyltransferase delta (AGPAT4)
4. Transport: PA(22:6(4Z,7Z,10Z,13Z,16Z,19Z)/18:2(9Z,12Z)) [Mitochondrial Outer Membrane] => PA(22:6(4Z,7Z,10Z,13Z,16Z,19Z)/18:2(9Z,12Z)) [Mitochondrial Inner Membrane]
5. Cytidine triphosphate + PA(22:6(4Z,7Z,10Z,13Z,16Z,19Z)/18:2(9Z,12Z)) => CDP-DG(22:6(4Z,7Z,10Z,13Z,16Z,19Z)/18:2(9Z,12Z)) + Pyrophosphate; enzyme: Phosphatidate cytidylyltransferase 2 (CDS2); EC 2.7.7.41
6. CDP-DG(22:6(4Z,7Z,10Z,13Z,16Z,19Z)/18:2(9Z,12Z)) + Glycerol 3-phosphate => Cytidine monophosphate + PGP(22:6(4Z,7Z,10Z,13Z,16Z,19Z)/18:2(9Z,12Z)); enzyme: CDP-diacylglycerol--glycerol-3-phosphate 3-phosphatidyltransferase, mitochondrial (PGS1); EC 2.7.8.5
7. Water + PGP(22:6(4Z,7Z,10Z,13Z,16Z,19Z)/18:2(9Z,12Z)) => Phosphate + PG(22:6(4Z,7Z,10Z,13Z,16Z,19Z)/18:2(9Z,12Z)); enzyme: Protein tyrosine phosphatase, mitochondrial 1 (PTPMT1)
8. CDP-DG(18:2(9Z,12Z)/18:1(9Z)) + PG(22:6(4Z,7Z,10Z,13Z,16Z,19Z)/18:2(9Z,12Z)) => Cytidine monophosphate + CL(22:6(4Z,7Z,10Z,13Z,16Z,19Z)/18:2(9Z,12Z)/18:2(9Z,12Z)/18:1(9Z)); enzyme: CRLS1 protein (CRLS1)

Linked pathways
Glycolysis via Dihydroxyacetone phosphate

Proteins
Glycerol-3-phosphate dehydrogenase [NAD(+)], cytoplasmic (GPD1, Q5EA88); Phosphatidate cytidylyltransferase 2 (CDS2, A0JNC1); Dihydroxyacetone phosphate acyltransferase (GNPAT, A4IF87); CDP-diacylglycerol--glycerol-3-phosphate 3-phosphatidyltransferase, mitochondrial (PGS1, Q2KJ28); CRLS1 protein (CRLS1, A5PJS7); Protein tyrosine phosphatase, mitochondrial 1 (PTPMT1, Q2NKZ7); 1-acyl-sn-glycerol-3-phosphate acyltransferase delta (AGPAT4, Q5E9R2)

Metabolites
CDP-DG(18:2(9Z,12Z)/18:1(9Z)); CDP-DG(22:6(4Z,7Z,10Z,13Z,16Z,19Z)/18:2(9Z,12Z)); CL(22:6(4Z,7Z,10Z,13Z,16Z,19Z)/18:2(9Z,12Z)/18:2(9Z,12Z)/18:1(9Z)); Coenzyme A; Cytidine monophosphate; Cytidine triphosphate; Dihydroxyacetone phosphate; Docosahexaenoyl-CoA; Glycerol 3-phosphate; Hydrogen Ion; LPA(22:6(4Z,7Z,10Z,13Z,16Z,19Z)/0:0); Linoleoyl-CoA; NAD; NADH; PA(22:6(4Z,7Z,10Z,13Z,16Z,19Z)/18:2(9Z,12Z)); PG(22:6(4Z,7Z,10Z,13Z,16Z,19Z)/18:2(9Z,12Z)); PGP(22:6(4Z,7Z,10Z,13Z,16Z,19Z)/18:2(9Z,12Z)); Phosphate; Pyrophosphate; Water